# Metabolic pathways - Rhodoferax ferrireducens (part 8 of 9)
KEGG pathway rfr01100
Organism: Rhodoferax ferrireducens (Prokaryotes > Bacteria > Betaproteobacteria > Rhodoferax)
Projected from a reference pathway through KEGG orthologs, so not all of it need apply to this organism.

## Further reactions
* meso-2,6-Diaminoheptanedioate <=> UDP-N-acetylmuramoyl-L-alanyl-gamma-D-glutamyl-meso-2,6-diaminopimelate. ATP + UDP-N-acetylmuramoyl-L-alanyl-D-glutamate + meso-2,6-Diaminoheptanedioate <=> ADP + Orthophosphate + UDP-N-acetylmuramoyl-L-alanyl-gamma-D-glutamyl-meso-2,6-diaminopimelate (R02788, EC 6.3.2.13). Catalysed by UDP-N-acetylmuramoyl-L-alanyl-D-glutamate--2,6-diaminopimelate ligase: Rfer_3430.
* UDP-N-acetylmuramoyl-L-alanyl-gamma-D-glutamyl-meso-2,6-diaminopimelate <=> UDP-N-acetylmuramoyl-L-alanyl-D-glutamyl-6-carboxy-L-lysyl-D-alanyl-D-alanine. ATP + UDP-N-acetylmuramoyl-L-alanyl-gamma-D-glutamyl-meso-2,6-diaminopimelate + D-Alanyl-D-alanine <=> ADP + Orthophosphate + UDP-N-acetylmuramoyl-L-alanyl-D-glutamyl-6-carboxy-L-lysyl-D-alanyl-D-alanine (R04617, EC 6.3.2.10). Catalysed by UDP-N-acetylmuramoyl-tripeptide--D-alanyl-D-alanine ligase: Rfer_3429.
* UDP-N-acetylmuramoyl-L-alanyl-D-glutamyl-6-carboxy-L-lysyl-D-alanyl-D-alanine <=> Undecaprenyl-diphospho-N-acetylmuramoyl-L-alanyl-D-glutamyl-meso-2,6-diaminopimeloyl-D-alanyl-D-alanine. UDP-N-acetylmuramoyl-L-alanyl-D-glutamyl-6-carboxy-L-lysyl-D-alanyl-D-alanine + di-trans,poly-cis-Undecaprenyl phosphate <=> UMP + Undecaprenyl-diphospho-N-acetylmuramoyl-L-alanyl-D-glutamyl-meso-2,6-diaminopimeloyl-D-alanyl-D-alanine (R05630, EC 2.7.8.13). Catalysed by phospho-N-acetylmuramoyl-pentapeptide-transferase: Rfer_3428.
* Undecaprenyl-diphospho-N-acetylmuramoyl-L-alanyl-D-glutamyl-meso-2,6-diaminopimeloyl-D-alanyl-D-alanine <=> Undecaprenyl-diphospho-N-acetylmuramoyl-(N-acetylglucosamine)-L-alanyl-D-glutamyl-meso-2,6-diaminopimeloyl-D-alanyl-D-alanine. Undecaprenyl-diphospho-N-acetylmuramoyl-L-alanyl-D-glutamyl-meso-2,6-diaminopimeloyl-D-alanyl-D-alanine + UDP-N-acetyl-alpha-D-glucosamine <=> Undecaprenyl-diphospho-N-acetylmuramoyl-(N-acetylglucosamine)-L-alanyl-D-glutamyl-meso-2,6-diaminopimeloyl-D-alanyl-D-alanine + UDP (R05032, EC 2.4.1.227). Catalysed by UDP-N-acetylglucosamine--N-acetylmuramyl-(pentapeptide) pyrophosphoryl-undecaprenol N-acetylglucosamine transferase: Rfer_3425.
* UDP-glucose <=> alpha,alpha'-Trehalose 6-phosphate. UDP-glucose + alpha-D-Glucose 6-phosphate <=> UDP + alpha,alpha'-Trehalose 6-phosphate (R02737, EC 2.4.1.15). Catalysed by trehalose 6-phosphate synthase: Rfer_2163.
* alpha,alpha'-Trehalose 6-phosphate <=> alpha,alpha-Trehalose. alpha,alpha'-Trehalose 6-phosphate + H2O <=> alpha,alpha-Trehalose + Orthophosphate (R02778, EC 3.1.3.12). Catalysed by trehalose 6-phosphate phosphatase: Rfer_2155.
* Cellobiose <=> D-Glucose. Cellobiose + H2O <=> 2 D-Glucose (R00306, EC 3.2.1.21). Catalysed by beta-glucosidase: Rfer_1113; beta-glucosidase: Rfer_1102, Rfer_1111.
* Cellulose <=> Cellodextrin. Cellulose + H2O <=> Cellulose + Cellodextrin (R11307, EC 3.2.1.4). Catalysed by endoglucanase: Rfer_1104.
* Cellodextrin <=> Cellobiose. Cellodextrin + (n-2) H2O <=> (n-2) D-Glucose + Cellobiose (R02887, EC 3.2.1.21). Catalysed by beta-glucosidase: Rfer_1113; beta-glucosidase: Rfer_1102, Rfer_1111.
* Cellodextrin <=> Cellobiose (R11308, EC 3.2.1.4). Catalysed by endoglucanase: Rfer_1104.
* beta-D-Glucoside <=> D-Glucose. beta-D-Glucoside + H2O <=> D-Glucose + ROH (R03527, EC 3.2.1.21). Catalysed by beta-glucosidase: Rfer_1113; beta-glucosidase: Rfer_1102, Rfer_1111.
* D-Glucuronolactone <=> D-Glucarate. D-Glucuronolactone + NAD+ + 2 H2O <=> D-Glucarate + NADH + H+ (R02957, EC 1.2.1.3). Catalysed by aldehyde dehydrogenase (NAD+): Rfer_0986, Rfer_1025, Rfer_3585.
* 2,5-Dioxopentanoate <=> 2-Oxoglutarate. 2,5-Dioxopentanoate + NAD+ + H2O <=> 2-Oxoglutarate + NADH + H+ (R11768, EC 1.2.1.-). Catalysed by alpha-ketoglutaric semialdehyde dehydrogenase: Rfer_0452.
* 5-Dehydro-4-deoxy-D-glucarate <=> 2-Hydroxy-3-oxopropanoate. 5-Dehydro-4-deoxy-D-glucarate <=> Pyruvate + 2-Hydroxy-3-oxopropanoate (R02754, EC 4.1.2.20). Catalysed by 2-dehydro-3-deoxyglucarate aldolase: Rfer_1241.
* 2-Dehydro-3-deoxy-L-arabinonate <=> 2,5-Dioxopentanoate. 2-Dehydro-3-deoxy-L-arabinonate <=> 2,5-Dioxopentanoate + H2O (R02278, EC 4.2.1.43). Catalysed by 2-keto-3-deoxy-L-arabinonate dehydratase: Rfer_0453.
* L-Arabinonate <=> 2-Dehydro-3-deoxy-L-arabinonate. L-Arabinonate <=> 2-Dehydro-3-deoxy-L-arabinonate + H2O (R02522, EC 4.2.1.25). Catalysed by L-arabonate dehydrase: Rfer_0456.
* O-Succinyl-L-homoserine <=> L-Homocysteine. O-Succinyl-L-homoserine + Hydrogen sulfide <=> L-Homocysteine + Succinate (R01288, EC 2.5.1.-). Catalysed by O-succinylhomoserine sulfhydrylase: Rfer_2682.
* Indolepyruvate <=> Indole-3-acetaldehyde. Indolepyruvate <=> Indole-3-acetaldehyde + CO2 (R01974, EC 4.1.1.74). Catalysed by indolepyruvate decarboxylase: Rfer_0518.
* Indole-3-acetaldehyde <=> Indole-3-acetate. Indole-3-acetaldehyde + NAD+ + H2O <=> Indole-3-acetate + NADH + H+ (R02678, EC 1.2.1.3). Catalysed by aldehyde dehydrogenase (NAD+): Rfer_0986, Rfer_1025, Rfer_3585.
* Benzoyl-CoA <=> Benzoate. ATP + Benzoate + CoA <=> AMP + Diphosphate + Benzoyl-CoA (R01422, EC 6.2.1.25). Catalysed by benzoate-CoA ligase: Rfer_0216.
* 4-Hydroxybenzoyl-CoA <=> 4-Hydroxybenzoate. 4-Hydroxybenzoyl-CoA + H2O <=> 4-Hydroxybenzoate + CoA (R01301, EC 3.1.2.23). Catalysed by 4-hydroxybenzoyl-CoA thioesterase: Rfer_0270.
* 3-Oxoadipyl-CoA <=> 3-Oxoadipate. Succinyl-CoA + 3-Oxoadipate <=> Succinate + 3-Oxoadipyl-CoA (R02990, EC 2.8.3.6). Catalysed by 3-oxoadipate CoA-transferase, alpha subunit: Rfer_1036; 3-oxoadipate CoA-transferase, beta subunit: Rfer_1035.
* Nicotinate D-ribonucleotide <=> Nicotinate. Nicotinate D-ribonucleotide + Diphosphate + ADP + Orthophosphate <=> Nicotinate + 5-Phospho-alpha-D-ribose 1-diphosphate + ATP + H2O + H+ (R01724, EC 6.3.4.21). Catalysed by nicotinate phosphoribosyltransferase: Rfer_0827.
* Nicotinate <=> Nicotinamide. Nicotinamide + H2O <=> Nicotinate + Ammonia (R01268, EC 3.5.1.19). Catalysed by nicotinamidase/pyrazinamidase: Rfer_0828.
* Nicotinate D-ribonucleotide <=> Nicotinate D-ribonucleoside. Nicotinate D-ribonucleotide + H2O <=> Nicotinate D-ribonucleoside + Orthophosphate (R03346, EC 3.1.3.5). Catalysed by 5'-nucleotidase: Rfer_0734; 5'/3'-nucleotidase: Rfer_2782.
* NAD+ <=> NADP+. ATP + NAD+ <=> ADP + NADP+ (R00104, EC 2.7.1.23). Catalysed by NAD+ kinase: Rfer_1651.
* NAD+ <=> NADP+. NADPH + NAD+ + H+ <=> NADP+ + NADH + H+ (R13176, EC 7.1.1.1). Catalysed by proton-translocating NAD(P)+ transhydrogenase subunit alpha: Rfer_3754; proton-translocating NAD(P)+ transhydrogenase subunit beta: Rfer_3753.
* dGDP <=> dGTP. dGTP + Pyruvate <=> dGDP + Phosphoenolpyruvate (R01858, EC 2.7.1.40). Catalysed by pyruvate kinase: Rfer_0205.
* dGDP <=> dGMP. ATP + dGMP <=> ADP + dGDP (R02090, EC 2.7.4.8). Catalysed by guanylate kinase: Rfer_3147.
* Links Enzyme N6-(lipoyl)lysine + 4-Methyl-2-oxopentanoate and [Dihydrolipoyllysine-residue (2-methylpropanoyl)transferase] S-(3-methylbutanoyl)dihydrolipoyllysine. 4-Methyl-2-oxopentanoate + Enzyme N6-(lipoyl)lysine <=> [Dihydrolipoyllysine-residue (2-methylpropanoyl)transferase] S-(3-methylbutanoyl)dihydrolipoyllysine + CO2 (R01702, EC 1.2.4.4). Catalysed by 2-oxoisovalerate dehydrogenase E1 component subunit alpha: Rfer_3554; 2-oxoisovalerate dehydrogenase E1 component subunit beta: Rfer_3553.
* GDP-mannose <=> GDP-D-mannuronate. GDP-mannose + H2O + 2 NAD+ <=> GDP-D-mannuronate + 2 NADH + 2 H+ (R00880, EC 1.1.1.132). Catalysed by GDP-mannose 6-dehydrogenase: Rfer_0673.
* L-Alanine <=> Pyruvate. L-Alanine + NAD+ + H2O <=> Pyruvate + Ammonia + NADH + H+ (R00396, EC 1.4.1.1). Catalysed by alanine dehydrogenase: Rfer_4054.
* L-Alanine <=> D-Alanine (R00401, EC 5.1.1.1). Catalysed by alanine racemase: Rfer_0488.
* Formate <=> CO2. Formate + NAD+ <=> H+ + CO2 + NADH (R00519, EC 1.17.1.9). Catalysed by formate dehydrogenase major subunit: Rfer_3261, Rfer_3269; formate dehydrogenase iron-sulfur subunit: Rfer_3260; formate dehydrogenase subunit gamma: Rfer_3258; formate dehydrogenase beta subunit: Rfer_3270.
* Formyl-CoA + Oxalate <=> Oxalyl-CoA + Formate. Formyl-CoA + Oxalate <=> Formate + Oxalyl-CoA (R07290, EC 2.8.3.16). Catalysed by formyl-CoA transferase: Rfer_2745.
* 4-Guanidinobutanoate <=> 4-Aminobutanoate. 4-Guanidinobutanoate + H2O <=> 4-Aminobutanoate + Urea (R01990, EC 3.5.3.7). Catalysed by guanidinobutyrase: Rfer_0597.
* L-Arginine <=> D-Arginine (R00567, EC 5.1.1.10). Catalysed by amino-acid racemase: Rfer_3727.
* 4-Guanidinobutanal <=> 4-Guanidinobutanoate. 4-Guanidinobutanal + NAD+ + H2O <=> 4-Guanidinobutanoate + NADH + H+ (R03177, EC 1.2.1.54). Catalysed by 4-guanidinobutyraldehyde dehydrogenase / NAD-dependent aldehyde dehydrogenase: Rfer_0356.
* D-Arginine <=> 5-Guanidino-2-oxopentanoate. D-Arginine + 2-Oxo acid <=> 5-Guanidino-2-oxopentanoate + D-Amino acid (R02924, EC 2.6.1.21). Catalysed by D-alanine transaminase: Rfer_1037, Rfer_1546.
* Indole <=> L-Tryptophan. L-Tryptophan + H2O <=> Indole + Pyruvate + Ammonia (R00673, EC 4.1.99.1). Catalysed by tryptophanase: Rfer_2475.
* Indole <=> L-Tryptophan. L-Serine + Indole <=> L-Tryptophan + H2O (R00674, EC 4.2.1.20). Catalysed by tryptophan synthase alpha chain: Rfer_1787; tryptophan synthase beta chain: Rfer_1788; tryptophan synthase beta chain: Rfer_1328.
* Pyridoxal phosphate <=> Pyridoxamine phosphate. Pyridoxamine phosphate + H2O + Oxygen <=> Pyridoxal phosphate + Ammonia + Hydrogen peroxide (R00277, EC 1.4.3.5). Catalysed by pyridoxamine 5'-phosphate oxidase: Rfer_2059.
* D-Gluconic acid <=> 6-Phospho-D-gluconate. ATP + D-Gluconic acid <=> ADP + 6-Phospho-D-gluconate (R01737, EC 2.7.1.12). Catalysed by gluconokinase: Rfer_0956.
* O-Phospho-L-serine <=> L-Cysteine. O-Phospho-L-serine + Hydrogen sulfide <=> L-Cysteine + Orthophosphate (R07274, EC 2.5.1.47). Catalysed by cysteine synthase: Rfer_1520, Rfer_3460.
* Thymine <=> Thymidine. Thymidine + Orthophosphate <=> Thymine + 2-Deoxy-D-ribose 1-phosphate (R01570, EC 2.4.2.2, 2.4.2.4). Catalysed by thymidine phosphorylase: Rfer_2241; purine/pyrimidine-nucleoside phosphorylase: Rfer_2688.
* Thymidine <=> dTMP. ATP + Thymidine <=> ADP + dTMP (R01567, EC 2.7.1.21). Catalysed by thymidine kinase: Rfer_4385.
* dTTP <=> dTMP. dTTP + H2O <=> dTMP + Diphosphate (R11323, EC 3.6.1.-). Catalysed by nucleoside triphosphate pyrophosphatase: Rfer_2081.
* Thymidine <=> dTMP. dTMP + H2O <=> Thymidine + Orthophosphate (R01569, EC 3.1.3.5). Catalysed by 5'-nucleotidase: Rfer_0734; 5'/3'-nucleotidase: Rfer_2782.
* Pimeloyl-CoA <=> 6-Carboxyhex-2-enoyl-CoA. Pimeloyl-CoA + NAD+ <=> 6-Carboxyhex-2-enoyl-CoA + NADH + H+ (R05311, EC 1.3.1.62). Catalysed by pimeloyl-CoA dehydrogenase small subunit: Rfer_2592.
* 3-Hydroxypimeloyl-CoA <=> 3-Oxopimeloyl-CoA. 3-Hydroxypimeloyl-CoA + NAD+ <=> 3-Oxopimeloyl-CoA + NADH + H+ (R05305, EC 1.1.1.35). Catalysed by 3-hydroxyacyl-CoA dehydrogenase / enoyl-CoA hydratase / 3-hydroxybutyryl-CoA epimerase: Rfer_2754; 3-hydroxyacyl-CoA dehydrogenase: Rfer_2386, Rfer_2595, Rfer_3517.
* 3-Oxopimeloyl-CoA <=> Glutaryl-CoA. 3-Oxopimeloyl-CoA + CoA <=> Glutaryl-CoA + Acetyl-CoA (R05586, EC 2.3.1.16). Catalysed by acetyl-CoA acyltransferase: Rfer_3516, Rfer_4205.
* Biotin <=> Biotinyl-5'-AMP. ATP + Biotin <=> Diphosphate + Biotinyl-5'-AMP (R01074, EC 6.3.4.15). Catalysed by BirA family transcriptional regulator, biotin operon repressor / biotin---[acetyl-CoA-carboxylase] ligase: Rfer_3953.
* Biotinyl-5'-AMP <=> Holo-[carboxylase]. Biotinyl-5'-AMP + Apo-[carboxylase] <=> AMP + Holo-[carboxylase] (R05145, EC 6.3.4.15). Catalysed by BirA family transcriptional regulator, biotin operon repressor / biotin---[acetyl-CoA-carboxylase] ligase: Rfer_3953.
* Urea <=> Urea-1-carboxylate. ATP + Urea + HCO3- <=> ADP + Orthophosphate + Urea-1-carboxylate (R00774, EC 6.3.4.6). Catalysed by urea/guanidine carboxylase: Rfer_0127.
* Urea <=> HCO3-. Urea + 2 H2O <=> HCO3- + 2 Ammonia (R13420, EC 3.5.1.5). Catalysed by urease subunit alpha: Rfer_3402; urease subunit beta: Rfer_3400; urease subunit gamma: Rfer_3399.
* HCO3- <=> CO2. HCO3- + H+ <=> CO2 + H2O (R10092, EC 4.2.1.1). Catalysed by carbonic anhydrase: Rfer_3841.
* alpha-Maltose 1-phosphate <=> Amylose. alpha-Maltose 1-phosphate + Amylose(n) <=> Orthophosphate + Amylose(n+2) (R09994, EC 2.4.99.16). Catalysed by starch synthase (maltosyl-transferring): Rfer_2161.
* Starch <=> Dextrin. Starch <=> Dextrin + Maltose (R02112, EC 3.2.1.1). Catalysed by maltose alpha-D-glucosyltransferase / alpha-amylase: Rfer_2160.
* Maltodextrin <=> Maltose. Maltodextrin + H2O <=> Maltose (R11262, EC 3.2.1.1). Catalysed by maltose alpha-D-glucosyltransferase / alpha-amylase: Rfer_2160.
* Maltose <=> alpha,alpha-Trehalose (R01557, EC 5.4.99.16). Catalysed by maltose alpha-D-glucosyltransferase / alpha-amylase: Rfer_2160.
* Maltose <=> D-Glucose. Amylose + n D-Glucose <=> n Maltose (R05196, EC 2.4.1.25). Catalysed by 4-alpha-glucanotransferase: Rfer_0514, Rfer_2156.
* 4a-Hydroxytetrahydrobiopterin <=> Dihydrobiopterin. 4a-Hydroxytetrahydrobiopterin <=> Dihydrobiopterin + H2O (R04734, EC 4.2.1.96). Catalysed by 4a-hydroxytetrahydrobiopterin dehydratase: Rfer_1410.
* Tetrahydrobiopterin <=> 7,8-Dihydrobiopterin. Tetrahydrobiopterin + NADP+ <=> 7,8-Dihydrobiopterin + NADPH + H+ (R11765, EC 1.5.1.3). Catalysed by dihydrofolate reductase: Rfer_2985.
* L-Ornithine <=> L-Proline. L-Ornithine <=> L-Proline + Ammonia (R00671, EC 4.3.1.12). Catalysed by ornithine cyclodeaminase: Rfer_3883.
* O-Acetyl-L-serine <=> S-Sulfo-L-cysteine. O-Acetyl-L-serine + Thiosulfate <=> S-Sulfo-L-cysteine + Acetate (R03132, EC 2.5.1.144). Catalysed by S-sulfo-L-cysteine synthase (O-acetyl-L-serine-dependent): Rfer_2378.
* Naringenin <=> Naringenin 7-O-beta-D-glucoside. Naringenin 7-O-beta-D-glucoside + H2O <=> Naringenin + beta-D-Glucose (R13081, EC 3.2.1.21). Catalysed by beta-glucosidase: Rfer_1113; beta-glucosidase: Rfer_1102, Rfer_1111.
* (S)-4-Hydroxymandelonitrile <=> Dhurrin. Dhurrin + H2O <=> (S)-4-Hydroxymandelonitrile + beta-D-Glucose (R10035, EC 3.2.1.21). Catalysed by beta-glucosidase: Rfer_1113; beta-glucosidase: Rfer_1102, Rfer_1111.
* N-Acylsphingosine <=> Glucosylceramide. Glucosylceramide + H2O <=> D-Glucose + N-Acylsphingosine (R01498, EC 3.2.1.45). Catalysed by glucosylceramidase: Rfer_1106.
* Reduced FMN <=> FMN. Reduced FMN + NADP+ <=> FMN + NADPH + H+ (R05706, EC 1.5.1.38). Catalysed by FMN reductase: Rfer_1780.
* Reduced FMN <=> Dimethylbenzimidazole. Reduced FMN + Oxygen <=> Dimethylbenzimidazole + D-Erythrose 4-phosphate + H2O (R09083, EC 1.13.11.79). Catalysed by 5,6-dimethylbenzimidazole synthase: Rfer_2617.
* Reduced FMN <=> Prenylated FMNH2. Dimethylallyl phosphate + Reduced FMN <=> Prenylated FMNH2 + Orthophosphate (R11225, EC 2.5.1.129). Catalysed by flavin prenyltransferase: Rfer_0133.
* 2-Hydroxy-5-carboxymethylmuconate semialdehyde <=> 5-Carboxymethyl-2-hydroxymuconate. 2-Hydroxy-5-carboxymethylmuconate semialdehyde + NADP+ + H2O <=> 5-Carboxymethyl-2-hydroxymuconate + NADPH + H+ (R04419, EC 1.1.1.312). Catalysed by 2-hydroxy-4-carboxymuconate semialdehyde hemiacetal dehydrogenase: Rfer_0329.
* S-(Hydroxymethyl)glutathione <=> S-Formylglutathione. S-(Hydroxymethyl)glutathione + NAD+ <=> S-Formylglutathione + NADH + H+ (R06983, EC 1.1.1.284). Catalysed by S-(hydroxymethyl)glutathione dehydrogenase / alcohol dehydrogenase: Rfer_0121.
* S-Formylglutathione <=> Formate. S-Formylglutathione + H2O <=> Formate + Glutathione (R00527, EC 3.1.2.12). Catalysed by S-formylglutathione hydrolase: Rfer_0122.
* Molybdoenzyme molybdenum cofactor <=> Guanylyl molybdenum cofactor. Molybdoenzyme molybdenum cofactor + GTP <=> Guanylyl molybdenum cofactor + Diphosphate (R11581, EC 2.7.7.77). Catalysed by molybdenum cofactor guanylyltransferase: Rfer_1467.
* Molybdoenzyme molybdenum cofactor <=> Cytidylyl molybdenum cofactor. Molybdoenzyme molybdenum cofactor + CTP <=> Cytidylyl molybdenum cofactor + Diphosphate (R11582, EC 2.7.7.76). Catalysed by molybdenum cofactor cytidylyltransferase: Rfer_0867.
* 5-Oxoproline <=> L-Glutamate. ATP + 5-Oxoproline + 2 H2O <=> ADP + Orthophosphate + L-Glutamate (R00251, EC 3.5.2.9). Catalysed by 5-oxoprolinase (ATP-hydrolysing) subunit A: Rfer_0130, Rfer_0870.
* Propanoate <=> Propanoyl-CoA. ATP + Propanoate + CoA <=> AMP + Diphosphate + Propanoyl-CoA (R00925, EC 6.2.1.1, 6.2.1.17). Catalysed by acetyl-CoA synthetase: Rfer_0388, Rfer_2581, Rfer_2698; propionyl-CoA synthetase: Rfer_2322.
* Propanoate <=> Propanoyl-CoA. Acetyl-CoA + Propanoate <=> Acetate + Propanoyl-CoA (R00928, EC 2.8.3.1). Catalysed by propionate CoA-transferase: Rfer_0767.
* Propanoate <=> Propanoyl phosphate. ATP + Propanoate <=> ADP + Propanoyl phosphate (R01353, EC 2.7.2.1). Catalysed by acetate kinase: Rfer_2975.
* D-Tagatose 6-phosphate <=> D-Tagatose 1,6-bisphosphate. D-Tagatose 6-phosphate + ATP <=> D-Tagatose 1,6-bisphosphate + ADP (R03236, EC 2.7.1.11). Catalysed by ATP-dependent phosphofructokinase / diphosphate-dependent phosphofructokinase: Rfer_0362, Rfer_1479.
* myo-Inositol 4-phosphate <=> myo-Inositol. myo-Inositol 4-phosphate + H2O <=> myo-Inositol + Orthophosphate (R01186, EC 3.1.3.25). Catalysed by myo-inositol-1(or 4)-monophosphatase: Rfer_2892.
* 4-Aminobutyraldehyde <=> 4-Aminobutanoate. 4-Aminobutyraldehyde + NADP+ + H2O <=> 4-Aminobutanoate + NADPH + H+ (R01986, EC 1.2.1.3). Catalysed by aldehyde dehydrogenase (NAD+): Rfer_0986, Rfer_1025, Rfer_3585.
* 4-Aminobutyraldehyde <=> 4-Aminobutanoate. 4-Aminobutyraldehyde + NAD+ + H2O <=> 4-Aminobutanoate + NADH + H+ (R02549, EC 1.2.1.3, 1.2.1.-). Catalysed by aldehyde dehydrogenase (NAD+): Rfer_0986, Rfer_1025, Rfer_3585; 4-guanidinobutyraldehyde dehydrogenase / NAD-dependent aldehyde dehydrogenase: Rfer_0356.
* Putrescine <=> 4-Aminobutyraldehyde. Putrescine + Pyruvate <=> 4-Aminobutyraldehyde + L-Alanine (R08714, EC 2.6.1.113). Catalysed by putrescine---pyruvate transaminase: Rfer_0351.
* 3,4-Dihydroxymandelaldehyde <=> 3,4-Dihydroxyphenylethyleneglycol. 3,4-Dihydroxyphenylethyleneglycol + NAD+ <=> 3,4-Dihydroxymandelaldehyde + NADH + H+ (R04880, EC 1.1.1.1). Catalysed by S-(hydroxymethyl)glutathione dehydrogenase / alcohol dehydrogenase: Rfer_0121; alcohol dehydrogenase: Rfer_2865.
* Creatinine <=> Creatine. Creatinine + H2O <=> Creatine (R01884, EC 3.5.2.10). Catalysed by creatinine amidohydrolase: Rfer_3746.
* L-Glutamate 5-semialdehyde <=> L-Glutamate. L-Glutamate 5-semialdehyde + NAD+ + H2O <=> L-Glutamate + NADH + H+ (R00245, EC 1.2.1.88). Catalysed by RHH-type transcriptional regulator, proline utilization regulon repressor / proline dehydrogenase / delta 1-pyrroline-5-carboxylate dehydrogenase: Rfer_2811.
* Parapyruvate <=> Pyruvate. Parapyruvate <=> 2 Pyruvate (R00008, EC 4.1.3.17). Catalysed by 4-hydroxy-4-methyl-2-oxoglutarate aldolase: Rfer_0337.
* sn-Glycerol 3-phosphate <=> Glycerone phosphate. sn-Glycerol 3-phosphate + NAD+ <=> Glycerone phosphate + NADH + H+ (R00842, EC 1.1.1.94). Catalysed by glycerol-3-phosphate dehydrogenase (NAD(P)+): Rfer_1313.
* sn-Glycerol 3-phosphate <=> Glycerone phosphate. sn-Glycerol 3-phosphate + NADP+ <=> Glycerone phosphate + NADPH + H+ (R00844, EC 1.1.1.94). Catalysed by glycerol-3-phosphate dehydrogenase (NAD(P)+): Rfer_1313.
* sn-Glycerol 3-phosphate <=> Glycerol. ATP + Glycerol <=> ADP + sn-Glycerol 3-phosphate (R00847, EC 2.7.1.30). Catalysed by glycerol kinase: Rfer_3678.
* sn-Glycerol 3-phosphate <=> Glycerone phosphate. sn-Glycerol 3-phosphate + FAD <=> Glycerone phosphate + FADH2 (R00848, EC 1.1.5.3). Catalysed by glycerol-3-phosphate dehydrogenase: Rfer_2333, Rfer_3670; glycerol-3-phosphate dehydrogenase subunit C: Rfer_2374.
* sn-Glycerol 3-phosphate <=> 1-Acyl-sn-glycerol 3-phosphate. Acyl phosphate + sn-Glycerol 3-phosphate <=> 1-Acyl-sn-glycerol 3-phosphate + Orthophosphate (R12241, EC 2.3.1.275). Catalysed by acyl phosphate:glycerol-3-phosphate acyltransferase: Rfer_2695.
* Acylglycerone phosphate <=> O-Alkylglycerone phosphate. Acylglycerone phosphate + Long-chain alcohol <=> O-Alkylglycerone phosphate + Long-chain acid anion (R04311, EC 2.5.1.26). Catalysed by alkyldihydroxyacetonephosphate synthase: Rfer_2332.
* 1-Organyl-2-lyso-sn-glycero-3-phosphocholine <=> 1-Radyl-2-acyl-sn-glycero-3-phosphocholine. 1-Radyl-2-acyl-sn-glycero-3-phosphocholine + H2O <=> 1-Organyl-2-lyso-sn-glycero-3-phosphocholine + Carboxylate (R07387, EC 3.1.1.4). Catalysed by phospholipase A1/A2: Rfer_0525.
* Ethanolamine <=> Acetaldehyde. Ethanolamine <=> Acetaldehyde + Ammonia (R00749, EC 4.3.1.7). Catalysed by ethanolamine ammonia-lyase large subunit: Rfer_0586; ethanolamine ammonia-lyase small subunit: Rfer_0587.
* CDP-diacylglycerol <=> Phosphatidylglycerophosphate. CDP-diacylglycerol + sn-Glycerol 3-phosphate <=> CMP + Phosphatidylglycerophosphate (R01801, EC 2.7.8.5). Catalysed by CDP-diacylglycerol---glycerol-3-phosphate 3-phosphatidyltransferase: Rfer_2245.
* Phosphatidylglycerophosphate <=> Phosphatidylglycerol. Phosphatidylglycerophosphate + H2O <=> Phosphatidylglycerol + Orthophosphate (R02029, EC 3.1.3.27). Catalysed by phosphatidylglycerophosphatase A: Rfer_0077.
* CDP-diacylglycerol + Phosphatidylglycerol <=> Cardiolipin. Phosphatidylglycerol + CDP-diacylglycerol <=> Cardiolipin + CMP (R02030, EC 2.7.8.41). Catalysed by cardiolipin synthase (CMP-forming): Rfer_2245.
* Cardiolipin <=> Phosphatidylglycerol. 2 Phosphatidylglycerol <=> Cardiolipin + Glycerol (R07390, EC 2.7.8.-). Catalysed by cardiolipin synthase A/B: Rfer_0078, Rfer_1300, Rfer_2153, Rfer_3617.
* D-Glucose 6-phosphate <=> D-Glucose. ATP + D-Glucose <=> ADP + D-Glucose 6-phosphate (R00299, EC 2.7.1.2). Catalysed by glucokinase: Rfer_1121.
* D-Glucose 6-phosphate <=> D-Fructose 6-phosphate (R00771, EC 5.3.1.9). Catalysed by glucose-6-phosphate isomerase: Rfer_1127.
* D-Ornithine <=> 5-Amino-2-oxopentanoic acid. D-Ornithine + 2-Oxo acid <=> 5-Amino-2-oxopentanoic acid + D-Amino acid (R02459, EC 2.6.1.21). Catalysed by D-alanine transaminase: Rfer_1037, Rfer_1546.
* Glutathione <=> Cys-Gly. Glutathione + H2O <=> Cys-Gly + L-Glutamate (R00494, EC 3.4.19.13). Catalysed by gamma-glutamyltranspeptidase / glutathione hydrolase: Rfer_3386.
* Cys-Gly <=> Glycine + L-Cysteine. Cys-Gly + H2O <=> L-Cysteine + Glycine (R00899, EC 3.4.11.1, 3.4.11.2). Catalysed by leucyl aminopeptidase: Rfer_2116; aminopeptidase N: Rfer_2703.
* Glutathione <=> (5-L-Glutamyl)-L-amino acid. Glutathione + L-Amino acid <=> Cys-Gly + (5-L-Glutamyl)-L-amino acid (R01262, EC 2.3.2.2). Catalysed by gamma-glutamyltranspeptidase / glutathione hydrolase: Rfer_3386.
* Glutathione <=> R-S-Glutathione. RX + Glutathione <=> Halide + R-S-Glutathione (R03522, EC 2.5.1.18). Catalysed by glutathione S-transferase: Rfer_0047, Rfer_1089, Rfer_3112, Rfer_3730, Rfer_4050; prostaglandin-H2 D-isomerase / glutathione transferase: Rfer_3267.
* R-S-Glutathione <=> R-S-Cysteinylglycine. R-S-Glutathione + H2O <=> R-S-Cysteinylglycine + L-Glutamate (R03916, EC 2.3.2.2). Catalysed by gamma-glutamyltranspeptidase / glutathione hydrolase: Rfer_3386.
* R-S-Cysteinylglycine <=> S-Substituted L-cysteine. R-S-Cysteinylglycine + H2O <=> S-Substituted L-cysteine + Glycine (R04951, EC 3.4.11.1, 3.4.11.2). Catalysed by leucyl aminopeptidase: Rfer_2116; aminopeptidase N: Rfer_2703.
* Glutathione disulfide <=> Glutathione. Hydrogen peroxide + 2 Glutathione <=> Glutathione disulfide + 2 H2O (R00274, EC 1.11.1.9). Catalysed by glutathione peroxidase: Rfer_0484.
* Glutathione disulfide <=> Glutathione. 2 Glutathione + ROOH <=> Glutathione disulfide + H2O + ROH (R12578, EC 1.11.1.27). Catalysed by glutaredoxin/glutathione-dependent peroxiredoxin: Rfer_3785.
* L-Fuculose 1-phosphate <=> Glycerone phosphate. L-Fuculose 1-phosphate <=> Glycerone phosphate + (S)-Lactaldehyde (R02262, EC 4.1.2.17). Catalysed by L-fuculose-phosphate aldolase: Rfer_3750.
* L-Fucono-1,5-lactone <=> L-Fuconate. L-Fucono-1,5-lactone + H2O <=> L-Fuconate (R10689, EC 3.1.1.120). Catalysed by L-fucono-1,5-lactonase: Rfer_3135.
* Nitroalkane <=> Nitrite. Ethylnitronate + Oxygen + Reduced FMN <=> Acetaldehyde + Nitrite + FMN + H2O (R00025, EC 1.13.12.16). Catalysed by nitronate monooxygenase: Rfer_1334, Rfer_1960.
* Peptide <=> L-Proline. Peptide + H2O <=> L-Proline + Peptide (R00135, EC 3.4.11.5). Catalysed by proline iminopeptidase: Rfer_0089.
* (R)-Malate <=> Pyruvate. (R)-Malate + NAD+ <=> Pyruvate + CO2 + NADH + H+ (R00215, EC 1.1.1.83). Catalysed by tartrate dehydrogenase/decarboxylase / D-malate dehydrogenase: Rfer_0440, Rfer_0845, Rfer_2247.
* 4-Carboxy-4-hydroxy-2-oxoadipate <=> Oxaloacetate. 4-Carboxy-4-hydroxy-2-oxoadipate <=> Oxaloacetate + Pyruvate (R00350, EC 4.1.3.17). Catalysed by 4-hydroxy-4-methyl-2-oxoglutarate aldolase: Rfer_0337.
* 4-Hydroxy-2-oxoglutarate <=> Glyoxylate. 4-Hydroxy-2-oxoglutarate <=> Pyruvate + Glyoxylate (R00470, EC 4.1.3.42). Catalysed by 2-dehydro-3-deoxyphosphogluconate aldolase / (4S)-4-hydroxy-2-oxoglutarate aldolase: Rfer_2061.
* L-Asparagine <=> L-Aspartate. L-Asparagine + H2O <=> L-Aspartate + Ammonia (R00485, EC 3.5.1.1). Catalysed by L-asparaginase: Rfer_2993; L-asparaginase / beta-aspartyl-peptidase: Rfer_3101, Rfer_3409.
* L-Asparagine <=> L-Aspartate. ATP + L-Aspartate + L-Glutamine + H2O <=> AMP + Diphosphate + L-Asparagine + L-Glutamate (R00578, EC 6.3.5.4). Catalysed by asparagine synthase (glutamine-hydrolysing): Rfer_0669, Rfer_0671, Rfer_0683, Rfer_3652.
* ITP <=> IMP. ITP + H2O <=> IMP + Diphosphate (R00720, EC 3.6.1.66). Catalysed by XTP/dITP diphosphohydrolase: Rfer_1630.
* ITP <=> IDP. ATP + IDP <=> ADP + ITP (R00722, EC 2.7.4.6). Catalysed by nucleoside-diphosphate kinase: Rfer_2311.
* Ethanol <=> Acetaldehyde. Ethanol + NADP+ <=> Acetaldehyde + NADPH + H+ (R00746, EC 1.1.1.2). Catalysed by alcohol dehydrogenase (NADP+): Rfer_2439.
* Ethanol <=> Acetaldehyde. Ethanol + NAD+ <=> Acetaldehyde + NADH + H+ (R00754, EC 1.1.1.1). Catalysed by S-(hydroxymethyl)glutathione dehydrogenase / alcohol dehydrogenase: Rfer_0121; alcohol dehydrogenase: Rfer_2865.
* ADP-ribose <=> D-Ribose 5-phosphate. ADP-ribose + H2O <=> AMP + D-Ribose 5-phosphate (R01054, EC 3.6.1.13, 3.6.1.-). Catalysed by ADP-ribose diphosphatase: Rfer_1507.
* Butanal <=> Butanoyl-CoA. Butanal + CoA + NAD+ <=> Butanoyl-CoA + NADH + H+ (R01172, EC 1.2.1.10, 1.2.1.87). Catalysed by acetaldehyde/propanal dehydrogenase: Rfer_0455.
* O-Acetyl-L-homoserine <=> L-Homocysteine. O-Acetyl-L-homoserine + Hydrogen sulfide <=> L-Homocysteine + Acetate (R01287, EC 2.5.1.49). Catalysed by O-acetylhomoserine (thiol)-lyase: Rfer_1327, Rfer_3160.
* Acyl-[acyl-carrier protein] <=> trans-2,3-Dehydroacyl-[acyl-carrier protein]. Acyl-[acyl-carrier protein] + NADP+ <=> trans-2,3-Dehydroacyl-[acyl-carrier protein] + NADPH + H+ (R01404, EC 1.3.1.10). Catalysed by enoyl-[acyl-carrier protein] reductase I: Rfer_2127.
* D-Xylose <=> D-Xylonolactone. D-Xylose + NAD+ <=> D-Xylonolactone + NADH + H+ (R01429, EC 1.1.1.175). Catalysed by D-xylose 1-dehydrogenase: Rfer_0433.
* Cob(I)alamin <=> Cobamide coenzyme. ATP + Cob(I)alamin <=> Triphosphate + Cobamide coenzyme (R01492, EC 2.5.1.17). Catalysed by cob(I)alamin adenosyltransferase: Rfer_1478; cob(I)alamin adenosyltransferase: Rfer_2618.
* Deoxycytidine <=> dCMP. dCMP + H2O <=> Deoxycytidine + Orthophosphate (R01664, EC 3.1.3.5). Catalysed by 5'-nucleotidase: Rfer_0734; 5'/3'-nucleotidase: Rfer_2782.
* Pyridoxal <=> Pyridoxamine. Pyridoxamine + H2O + Oxygen <=> Pyridoxal + Ammonia + Hydrogen peroxide (R01710, EC 1.4.3.5). Catalysed by pyridoxamine 5'-phosphate oxidase: Rfer_2059.
* Pyridoxal <=> Pyridoxine. Pyridoxine + Oxygen <=> Pyridoxal + Hydrogen peroxide (R01711, EC 1.4.3.5). Catalysed by pyridoxamine 5'-phosphate oxidase: Rfer_2059.
